One subsystem of E_coli_KTE31_388739.3_gf_NN (MGXlab/DNNGIOR), a genome-scale metabolic model of an organism or community that the file does not name: 4 reactions.
The model file names no subsystems; reactions are grouped by the subsystem or pathway that their identifiers have in BiGG, VMH, KEGG or MetaCyc, so a group may be only a fragment of its pathway.

reaction | equation | compartment | EC | gene rule | PMID
Carbonic acid hydro-lyase | H+ + H2CO3 <=> H2O + CO2 | cytosol | 4.2.1.1 | - | -
carbamate hydro-lyase | Carbamate + 2 H+ => CO2 + NH3 | cytosol | 3.5.1.110, 4.2.1.104 | - | -
Reduced azurin:oxygen oxidoreductase | Oxidized azurin + H2O + NO <=> Reduced azurin + 2 H+ + Nitrite | cytosol | 1.7.2.1 | - | -
Ferrocytochrome-c:oxygen oxidoreductase | H2O + Cytochrome c3+ + NO <=> 2 H+ + Nitrite + Cytochrome c2+ | cytosol | 1.7.2.1 | - | -

Subsystem: Nitrogen metabolism